Cardiolipin Biosynthesis CL(12:0/i-12:0/a-13:0/24:0) (SMP0192846)

Organism: Homo sapiens
Category: Metabolite Pathway / Metabolic

Description
Cardiolipin (CL) is an important component of the inner mitochondrial membrane where it constitutes about 20% of the total lipid composition. It is essential for the optimal function of numerous enzymes that are involved in mitochondrial energy metabolism (Wikipedia). Cardiolipin biosynthesis occurs mainly in the mitochondria, but there also exists an alternative synthesis route for CDP-diacylglycerol that takes place in the endoplasmic reticulum. This second route may supplement this pathway. All membrane-localized enzymes are coloured dark green in the image. First, dihydroxyacetone phosphate (or glycerone phosphate) from glycolysis is used by the cytosolic enzyme glycerol-3-phosphate dehydrogenase [NAD(+)] to synthesize sn-glycerol 3-phosphate. Second, the mitochondrial outer membrane enzyme glycerol-3-phosphate acyltransferase esterifies an acyl-group to the sn-1 position of sn-glycerol 3-phosphate to form 1-acyl-sn-glycerol 3-phosphate (lysophosphatidic acid or LPA). Third, the enzyme 1-acyl-sn-glycerol-3-phosphate acyltransferase converts LPA into phosphatidic acid (PA or 1,2-diacyl-sn-glycerol 3-phosphate) by esterifying an acyl-group to the sn-2 position of the glycerol backbone. PA is then transferred to the inner mitochondrial membrane to continue cardiolipin synthesis. Fourth, magnesium-dependent phosphatidate cytidylyltransferase catalyzes the conversion of PA into CDP-diacylglycerol. Fifth, CDP-diacylglycerol--glycerol-3-phosphate 3-phosphatidyltransferase synthesizes phosphatidylglycerophosphate (PGP). Sixth, phosphatidylglycerophosphatase and protein-tyrosine phosphatase dephosphorylates PGP to form phosphatidylglycerol (PG). Last, cardiolipin synthase catalyzes the synthesis of cardiolipin by transferring a phosphatidyl group from a second CDP-diacylglycerol to PG. It requires a divalent metal cation cofactor.

Reactions among these elements
1. Dihydroxyacetone phosphate + NADH => Glycerol 3-phosphate + NAD; catalysed by Glycerol-3-phosphate dehydrogenase [NAD(+)], cytoplasmic (GPD1)
2. Lauroyl-CoA + Glycerol 3-phosphate => Coenzyme A + LysoPA(12:0/0:0); catalysed by Glycerol-3-phosphate acyltransferase (GPAM), glycerol-3-phosphate acyltransferase

Proteins
Glycerol-3-phosphate dehydrogenase [NAD(+)], cytoplasmic (GPD1, P21695); 1-Acyl-sn-glycerol-3-phosphate acyltransferase epsilon (AGPAT5, Q9NUQ2); Phosphatidate cytidylyltransferase 2 (CDS2, O95674); CDP-diacylglycerol--glycerol-3-phosphate 3-phosphatidyltransferase, mitochondrial (PGS1, Q32NB8); Phosphatidylglycerophosphatase and protein-tyrosine phosphatase 1 (PTPMT1, Q8WUK0); Cardiolipin synthase (CRLS1, Q9UJA2); Glycerol-3-phosphate acyltransferase

Genes in the diagram
GPAM

Metabolites
Coenzyme A; Cytidine monophosphate; Cytidine triphosphate; Dihydroxyacetone phosphate; Glycerol 3-phosphate; Hydrogen Ion; Isododecanoyl-CoA; Lauroyl-CoA; LysoPA(12:0/0:0); NAD; NADH; PG(16:0/16:0); Phosphate; Pyrophosphate; Water

References
PMID 16678169, PMID 21173190, PMID 22409430, PMID 16460752, PMID 24549054, PMID 7772607, PMID 14702039, PMID 17974005